Path2Models BMID000000140640: Carbon fixation in photosynthetic organisms
Organism: Isosphaera pallida (strain ATCC 43644 / DSM 9630 / IS1B)
20 reactions and 31 genes.
The model assigns no subsystems; reactions are grouped by the KEGG pathway of their KEGG reaction, so a group may be only a fragment of its pathway. Arrows are two-way because the pipeline did not curate directions.

reaction | equation | compartment | EC | gene rule | PMID
D-Fructose-1,6-bisphosphate 1-phosphohydrolase | H2O + D-fructofuranose 1,6-bisphosphate(4-) <-> beta-D-fructofuranose 6-phosphate(2-) + phosphate | intracellular | 3.1.3.11 | Isop_1121 or Isop_1077 or Isop_2970 or Isop_3208 or Isop_3233 or MetaCyc_GI5T_1135_MONOMER | -
D-Fructose 6-phosphate:D-glyceraldehyde-3-phosphate glycolaldehyde transferase | D-xylulose 5-phosphate(2-) + D-erythrose 4-phosphate(2-) <-> D-glyceraldehyde 3-phosphate + beta-D-fructofuranose 6-phosphate(2-) | intracellular | 2.2.1.1 | Isop_1171 or MetaCyc_GI5T_1185_MONOMER | -
D-glyceraldehyde-3-phosphate:NAD+ oxidoreductase (phosphorylating) | H(+) + NADH(2-) + 3-phosphonato-D-glyceroyl phosphate(4-) <-> D-glyceraldehyde 3-phosphate + NAD(+) + phosphate | intracellular | 1.2.1.12, 1.2.1.13, 1.2.1.59 | Isop_3519 or MetaCyc_GI5T_3574_MONOMER | -
D-glyceraldehyde-3-phosphate aldose-ketose-isomerase | glycerone phosphate <-> D-glyceraldehyde 3-phosphate | intracellular | 5.3.1.1 | Isop_1881 or MetaCyc_GI5T_1911_MONOMER | -
Sedoheptulose-7-phosphate:D-glyceraldehyde-3-phosphate glycolaldehyde transferase | sedoheptulose 7-phosphate(2-) + D-glyceraldehyde 3-phosphate <-> D-xylulose 5-phosphate(2-) + D-ribose 5-phosphate | intracellular | 2.2.1.1 | Isop_1171 or MetaCyc_GI5T_1185_MONOMER | -
D-ribose-5-phosphate aldose-ketose-isomerase | D-ribulose 5-phosphate(2-) <-> D-ribose 5-phosphate | intracellular | 5.3.1.20, 5.3.1.6 | Isop_3160 or MetaCyc_GI5T_3209_MONOMER | -
D-Ribulose-5-phosphate 3-epimerase | D-xylulose 5-phosphate(2-) <-> D-ribulose 5-phosphate(2-) | intracellular | 5.1.3.1 | Isop_3517 or MetaCyc_GI5T_3572_MONOMER | -
D-glyceraldehyde-3-phosphate:NADP+ oxidoreductase (phosphorylating) | H(+) + 3-phosphonato-D-glyceroyl phosphate(4-) + NADPH <-> NADP(+) + D-glyceraldehyde 3-phosphate + phosphate | intracellular | 1.2.1.13, 1.2.1.59 | Isop_3519 | -
D-fructose-1,6-bisphosphate D-glyceraldehyde-3-phosphate-lyase (glycerone-phosphate-forming) | D-fructofuranose 1,6-bisphosphate(4-) <-> D-glyceraldehyde 3-phosphate + glycerone phosphate | intracellular | 4.1.2.13 | - | -
(S)-malate:NADP+ oxidoreductase | H(+) + oxaloacetate + NADPH <-> NADP(+) + (S)-malate | intracellular | 1.1.1.299, 1.1.1.82 | Isop_3050 or MetaCyc_GI5T_744_MONOMER | -
(S)-malate:NAD+ oxidoreductase | H(+) + NADH(2-) + oxaloacetate <-> NAD(+) + (S)-malate | intracellular | 1.1.1.299, 1.1.1.37, 1.1.1.38 | Isop_3050 or MetaCyc_GI5T_1656_MONOMER or MetaCyc_GI5T_3099_MONOMER | -
(S)-Malate:NADP+ oxidoreductase(oxaloacetate-decarboxylating) | CO(2) + pyruvate + NADPH <-> NADP(+) + (S)-malate | intracellular | 1.1.1.38, 1.1.1.39, 1.1.1.40, 4.1.1.3 | MetaCyc_GI5T_744_MONOMER | -
(S)-malate:NAD+ oxidoreductase (decarboxylating) | NAD(+) + (S)-malate <-> NADH(2-) + CO(2) + pyruvate | intracellular | 1.1.1.38, 1.1.1.39, 1.1.1.40, 4.1.1.3 | MetaCyc_GI5T_744_MONOMER | -
ATP:oxaloacetate carboxy-lyase (transphosphorylating;phosphoenolpyruvate-forming) | CO(2) + ADP + phosphoenolpyruvate <-> ATP + oxaloacetate | intracellular | 4.1.1.49 | Isop_3735 or MetaCyc_GI5T_3795_MONOMER | -
L-Aspartate:2-oxoglutarate aminotransferase | oxaloacetate + L-glutamate <-> 2-oxoglutarate + L-aspartate(1-) | intracellular | 2.6.1.1 | Isop_0587 or MetaCyc_GI5T_595_MONOMER | -
L-Alanine:2-oxoglutarate aminotransferase | pyruvate + L-glutamate <-> 2-oxoglutarate + L-alanine zwitterion | intracellular | 2.6.1.2 | Isop_1447 or Isop_3726 or Isop_0587 | -
phosphate:oxaloacetate carboxy-lyase (adding phosphate;phosphoenolpyruvate-forming) | H(+) + oxaloacetate + phosphate <-> CO(2) + H2O + phosphoenolpyruvate | intracellular | 4.1.1.31 | Isop_3735 | -
3-phospho-D-glycerate carboxy-lyase (dimerizing; D-ribulose-1,5-bisphosphate-forming) | 2 H(+) + 2 3-phospho-D-glycerate <-> D-ribulose 1,5-bisphosphate(4-) + CO(2) + H2O | intracellular | 4.1.1.39 | Isop_2634 | -
ATP:pyruvate,phosphate phosphotransferase | pyruvate + ATP + phosphate <-> H(+) + diphosphate(3-) + AMP + phosphoenolpyruvate | intracellular | 2.7.9.1 | Isop_2818 or MetaCyc_GI5T_2860_MONOMER | -
ATP:3-phospho-D-glycerate 1-phosphotransferase | 3-phosphonato-D-glyceroyl phosphate(4-) + ADP <-> 3-phospho-D-glycerate + ATP | intracellular | 2.7.2.3 | Isop_3518 or MetaCyc_GI5T_3573_MONOMER | -

Genes: Isop_3519, MetaCyc_GI5T_3574_MONOMER, Isop_1881, MetaCyc_GI5T_1911_MONOMER, Isop_1121, Isop_1077, Isop_2970, Isop_3208, Isop_3233, MetaCyc_GI5T_1135_MONOMER, Isop_3518, MetaCyc_GI5T_3573_MONOMER, Isop_3735, MetaCyc_GI5T_3795_MONOMER, Isop_3050, MetaCyc_GI5T_1656_MONOMER, MetaCyc_GI5T_3099_MONOMER, Isop_1171, MetaCyc_GI5T_1185_MONOMER, Isop_3160, MetaCyc_GI5T_3209_MONOMER, Isop_3517, MetaCyc_GI5T_3572_MONOMER, Isop_0587, MetaCyc_GI5T_595_MONOMER, Isop_2818, MetaCyc_GI5T_2860_MONOMER, Isop_2634, Isop_1447, Isop_3726, MetaCyc_GI5T_744_MONOMER